One subsystem of EMBL GEMs Corynebacterium halotolerans 307 CHAL, a genome-scale metabolic model of Corynebacterium halotolerans 307 CHAL: 3 reactions and 2 genes.
The model file names no subsystems; reactions are grouped by the subsystem or pathway that their identifiers have in BiGG, VMH, KEGG or MetaCyc, so a group may be only a fragment of its pathway.

reaction | equation | compartment | EC | gene rule | PMID
Murein polymerizing transglycosylase | 2 Undecaprenyl-diphospho-N-acetylmuramoyl-(N-acetylglucosamine)-L-ala-D-glu-meso-2,6-diaminopimeloyl-D-ala-D-ala [cytosol] -> 2 H+ [cytosol] + 2 Undecaprenyl diphosphate [cytosol] + Two linked disacharide pentapeptide murein units (uncrosslinked, middle of chain) [periplasm] | several | - | WP_082144316.1 | -
Murein crosslinking transpeptidase 1B:(A2pm->A2pm) (periplasm) | Two linked disacharide pentapeptide murein units (uncrosslinked, middle of chain) -> D-Alanyl-D-alanine + Two disacharide linked murein units, pentapeptide corsslinked tripeptide (A2pm->A2pm) (middle of chain) | periplasm | - | WP_048740559.1 | -
Murein L,D-carboxypeptidase (murein5px3p) (periplasm) | H2O + Two disacharide linked murein units, pentapeptide corsslinked tripeptide (A2pm->A2pm) (middle of chain) -> D-Alanyl-D-alanine + Two disacharide linked murein units, tripeptide crosslinked tripeptide (A2pm->A2pm) (middle of chain) | periplasm | 3.4.17.13 | - | -

Genes: WP_048740559.1, WP_082144316.1

Subsystem: Murein Biosynthesis